One subsystem of Methanothermobacter_A_sp_ (MetabioinfomicsLab/Sanguineti_2025_code), a genome-scale metabolic model of an organism or community that the file does not name: 14 reactions and 6 genes.

1. 2,5-dioxopentanoate:NADP+ 5-oxidoreductase, EC 1.2.1.26
   H2O + NADP + 2,5-Dioxopentanoate ⇌ 2 H+ + NADPH + 2-Oxoglutarate  (cytosol)
   Genes: mca_mca_bin_63425_contig_75396_1886_3250

2. 2-phospho-D-glycerate hydro-lyase (phosphoenolpyruvate-forming), EC 4.2.1.11
   2-Phospho-D-glycerate ⇌ H2O + Phosphoenolpyruvate  (cytosol)
   Genes: mca_mca_bin_63425_contig_30677_1913_696

3. 3-aminopropanal:NAD+ oxidoreductase, EC 1.2.1.19, 1.5.1.35
   2 H+ + NADH + beta-Alanine ⇌ H2O + NAD + 3-Aminopropanal  (cytosol)
   Genes: mca_mca_bin_63425_contig_75396_1886_3250

4. D-glyceraldehyde 3-phosphate:NADP+ oxidoreductase, EC 1.2.1.9
   H2O + NADP + Glyceraldehyde3-phosphate → 2 H+ + NADPH + 3-Phosphoglycerate  (cytosol)
   Genes: mca_mca_bin_63425_contig_75396_1886_3250

5. ATP:3-phospho-D-glycerate 1-phosphotransferase, EC 2.7.2.3
   ATP + 3-Phosphoglycerate ⇌ ADP + 1,3-Bisphospho-D-glycerate  (cytosol)
   Genes: mca_mca_bin_63425_contig_50764_2112_913

6. 3-phospho-D-glycerate 1,2-phosphomutase, EC 5.4.2.1, 2.7.5.3
   H+ + 1,3-Bisphospho-D-glycerate → DPG  (cytosol)
   Genes: mca_mca_bin_63425_contig_153007_8527_7352

7. 2-Phospho-D-glycerate 2,3-phosphomutase, EC 5.4.2.1, 2.7.5.3
   2-Phospho-D-glycerate ⇌ 3-Phosphoglycerate  (cytosol)
   Genes: mca_mca_bin_63425_contig_153007_8527_7352

8. D-gluconate hydro-lyase (2-dehydro-3-deoxy-D-gluconate-forming), EC 4.2.1.140, 4.2.1.39
   GLCN → H2O + 2-keto-3-deoxygluconate  (cytosol)
   Genes: mca_mca_bin_63425_contig_142037_5189_3591

9. 6-Phospho-D-gluconate hydro-lyase(2-dehydro-3-deoxy-6-phospho-D-gluconate-forming), EC 4.2.1.12
   6-Phospho-D-gluconate → H2O + 2-Keto-3-deoxy-6-phosphogluconate  (cytosol)
   Genes: mca_mca_bin_63425_contig_142037_5189_3591

10. 4-aminobutanal:NAD+ 1-oxidoreductase, EC 1.2.1.19, 1.5.1.35
   H2O + NAD + 4-Aminobutanal → 2 H+ + NADH + GABA  (cytosol)
   Genes: mca_mca_bin_63425_contig_75396_1886_3250

11. 4-Trimethylammoniobutanal:NAD+ 1-oxidoreductase, EC 1.2.1.47
   H2O + NAD + 4-Trimethylammoniobutanal ⇌ 2 H+ + NADH + gamma-butyrobetaine  (cytosol)
   Genes: mca_mca_bin_63425_contig_75396_1886_3250

12. 3-Phospho-D-erythronate hydro-lyase, EC 4.2.1.11
   3-Phospho-D-erythronate ⇌ H2O + Phosphoenol-4-deoxy-3-tetrulosonate  (cytosol)
   Genes: mca_mca_bin_63425_contig_30677_1913_696

13. D-4-Hydroxy-2-oxoglutarate glyoxylate-lyase, EC 4.1.1.3, 7.2.4.2, 4.1.1.112
   (2R)-2-hydroxy-4-oxopentanedioate ⇌ Pyruvate + Glyoxalate  (cytosol)
   Genes: mca_mca_bin_63425_contig_92596_1_1467

14. 6-Phospho-D-gluconate hydro-lyase(2-dehydro-3-deoxy-6-phospho-D-gluconate-forming), EC 4.2.1.12
   6-Phospho-D-gluconate → H2O + 2-Dehydro-3-deoxy-D-galactonate 6-phosphate  (cytosol)
   Genes: mca_mca_bin_63425_contig_142037_5189_3591

Genes: mca_mca_bin_63425_contig_75396_1886_3250, mca_mca_bin_63425_contig_30677_1913_696, mca_mca_bin_63425_contig_50764_2112_913, mca_mca_bin_63425_contig_153007_8527_7352, mca_mca_bin_63425_contig_142037_5189_3591, mca_mca_bin_63425_contig_92596_1_1467

Subsystem: seed.pwy71